1496.3128.PATRIC.KEGGprot.bhi (csbl/cdifficile_diet_interactions): Arginine and proline metabolism
Organism: an organism or community that the file does not name
23 reactions and 45 genes.
The model file names no subsystems; reactions are grouped by the subsystem or pathway that their identifiers have in BiGG, VMH, KEGG or MetaCyc, so a group may be only a fragment of its pathway.
The model names genes by KEGG entries, such as cdc:CD196_0319. These are probably homologs, not this organism's own genes.

1. N-acetyl-L-citrulline amidohydrolase, EC 3.5.1.16
   N-Acetyl-L-citrulline + H2O <=> Acetate + Citrulline  (cytosol)
   Genes: cdc:CD196_0319

2. 2-N-acetyl-L-ornithine amidohydrolase, EC 3.5.1.14, 3.5.1.16
   N-Acetylornithine + H2O <=> Ornithine + Acetate  (cytosol)
   Genes: cdc:CD196_0319

3. Carbamoyl-phosphate:L-ornithine carbamoyltransferase, EC 2.1.3.3
   Carbamoylphosphate + Ornithine => Phosphate + H+ + Citrulline  (cytosol)
   Genes: csci:HDCHBGLK_00892 or cdc:CD196_1900

4. L-Ornithine Ammonia-Lyase (Cyclizing; L-Proline-Forming), EC 4.3.1.12
   Ornithine => L-Proline + NH3  (cytosol)
   Genes: cdc:CD196_0484

5. 1-pyrroline-5-carboxylate reductase, EC 1.5.1.2
   L-Proline + NADP <=> 1-Pyrroline-5-carboxylate + NADPH + 2 H+  (cytosol)
   Genes: cdc:CD196_1368 or tphg:FUT81_06700 or fpla:A4U99_07255 or cdc:CD196_3096

6. 1-pyrroline-5-carboxylate reductase, EC 1.5.1.2
   NAD + L-Proline <=> NADH + 2 H+ + 1-Pyrroline-5-carboxylate  (cytosol)
   Genes: cdc:CD196_1368 or tphg:FUT81_06700 or fpla:A4U99_07255 or cdc:CD196_3096

7. Proline Racemase, EC 5.1.1.4
   L-Proline => D-Proline  (cytosol)
   Genes: apra:G3A50_21160 or cdf:CD630_32370

8. 5-Aminopentanoate:lipoate oxidoreductase (cyclizing), EC 1.21.4.1
   (R)-Lipoic acid + 5-Aminopentanoate <=> D-Proline + Dihydrolipoate  (cytosol)
   Genes: ccha:ELD05_12230 or btp:D805_1400 or cdf:CD630_32410 or toc:Toce_1679 or cdf:CD630_32440 or cdc:CD196_0399 or toc:Toce_1683 or egv:EGCR1_16890 or aft:BBF96_15365

9. Ornithine Decarboxylase, EC 4.1.1.17
   Ornithine + H+ => CO2 + Putrescine  (cytosol)
   Genes: nsh:GXM_10276

10. Acetyl-Coa:Putrescine N-Acetyltransferase, EC 2.3.1.57
   Acetyl-CoA + Putrescine => N-Acetylputrescine + CoA + H+  (cytosol)
   Genes: cdc:CD196_1072 or cbe:Cbei_0012 or bmyc:DJ92_5606 or fno:Fnod_1206 or erd:G7062_03840

11. 2-N-acetyl-L-ornithine:L-glutamate N-acetyltransferase, EC 2.3.1.35
   L-Glutamate + N-Acetylornithine <=> N-Acetyl-L-glutamate + Ornithine  (cytosol)
   Genes: cdc:CD196_1903

12. L-erythro-4-Hydroxyglutamate:2-oxoglutarate aminotransferase, EC 2.6.1.1, 2.6.1.23
   (2S,4R)-2-amino-4-hydroxypentanedioate + 2-Oxoglutarate <=> (2R)-2-hydroxy-4-oxopentanedioate + L-Glutamate  (cytosol)
   Genes: pdc:CDIF630_03092 or cdf:CD630_01070 or cdf:CD630_13390

13. Amino-Acid N-Acetyltransferase, EC 2.3.1.1
   Acetyl-CoA + L-Glutamate => CoA + H+ + N-Acetyl-L-glutamate  (cytosol)
   Genes: cdc:CD196_1903 or mfz:AOB57_009545 or csr:Cspa_c42080 or dsy:DSY1415

14. 4-Guanidinobutanamide amidohydrolase, EC 3.5.1.4
   4-Guanidinobutanamide + H2O => 4-Guanidinobutanoate + NH3  (cytosol)
   Genes: vei:Veis_0353 or fbt:D770_25305 or lagg:B0E33_10030

15. rxn05124, EC 1.4.3.-, 1.4.3.M3
   gamma-L-Glutamylputrescine + H2O + O2 => gamma-glutamyl-gamma-butyraldehyde + NH3 + H2O2  (cytosol)
   Genes: bcoh:BC6307_06830 or btt:HD73_0482

16. Atp:L-Arginine Nomega-Phosphotransferase, EC 2.7.3.3
   L-Arginine + ATP <=> Phosphoarginine + ADP + H+  (cytosol)
   Genes: nsa:Nitsa_0767

17. Urea-1-carboxylate amidohydrolase, EC 3.5.1.54
   Allophanate + H2O + 3 H+ => 2 CO2 + 2 NH3  (cytosol)
   Genes: rle:pRL100433 or ndp:E2C04_14660

18. N4-Acetylaminobutanal:NAD+ oxidoreductase, EC 1.2.1.3
   N4-Acetylaminobutanal + H2O + NAD <=> 4-Acetamidobutanoate + NADH + 2 H+  (cytosol)
   Genes: cdc:CD196_2070

19. 4-Aminobutyraldehyde:NAD+ oxidoreductase, EC 1.2.1.3
   4-Aminobutanal + H2O + NADP <=> NADPH + 2 H+ + GABA  (cytosol)
   Genes: cdc:CD196_2070

20. Creatinine amidohydrolase, EC 3.5.2.10
   Creatinine + H2O <=> Creatine  (cytosol)
   Genes: crs:FQB35_12790

21. Creatinine iminohydrolase, EC 3.5.4.1, 3.5.4.21
   H2O + H+ + Creatinine <=> N-Methylhydantoin + NH3  (cytosol)
   Genes: loki:Lokiarch_40350

22. N-Methylimidazolidine-2,4-dione amidohydrolase (ATP-hydrolysing), EC 3.5.2.14
   N-Methylhydantoin + 2 H2O + ATP => N-Carbamoylsarcosine + ADP + Phosphate + 2 H+  (cytosol)
   Genes: erf:FIU90_14340

23. Agmatinase, EC 3.5.3.11
   Agmatine + H2O => Urea + Putrescine  (cytosol)
   Genes: cdf:CD630_08910

Genes: cdc:CD196_0319, cdc:CD196_1368, tphg:FUT81_06700, fpla:A4U99_07255, cdc:CD196_3096, pdc:CDIF630_03092, cdf:CD630_01070, cdf:CD630_13390, cdc:CD196_1072, cbe:Cbei_0012, bmyc:DJ92_5606, fno:Fnod_1206, erd:G7062_03840, vei:Veis_0353, fbt:D770_25305, lagg:B0E33_10030, bcoh:BC6307_06830, btt:HD73_0482, csci:HDCHBGLK_00892, cdc:CD196_1900, cdc:CD196_0484, nsa:Nitsa_0767, rle:pRL100433, ndp:E2C04_14660, ccha:ELD05_12230, btp:D805_1400, cdf:CD630_32410, toc:Toce_1679, cdf:CD630_32440, cdc:CD196_0399, toc:Toce_1683, egv:EGCR1_16890, aft:BBF96_15365, erf:FIU90_14340, nsh:GXM_10276, cdc:CD196_2070, apra:G3A50_21160, cdf:CD630_32370, cdc:CD196_1903, mfz:AOB57_009545, csr:Cspa_c42080, dsy:DSY1415, crs:FQB35_12790, loki:Lokiarch_40350, cdf:CD630_08910